One subsystem of AGORA2 Escherichia coli DEC15A, a genome-scale metabolic model of Escherichia coli DEC15A, version 2.01: 17 reactions and 23 genes.

- 6-Phospho-D-galactose <=> D-Tagatose 6-phosphate in the cytosol. galactose-6-phosphate isomerase (EC 5.3.1.26), encoded by WP_000151734.1 or BC78_RS23470. MetaNetX MNXR55526.
- Galactitol 1-phosphate + NAD+ <=> H+ + NADH + D-Tagatose 6-phosphate in the cytosol. Galactitol-1-phosphate dehydrogenase (EC 1.1.1.251), encoded by (BC78_RS11675 or WP_000844220.1) or (WP_000844220.1 or BC78_RS11675). MetaNetX MNXR2713.
- D-Galactonate => 2-Dehydro-3-deoxy-D-galactonate + H2O in the cytosol. galactonate dehydratase (EC 4.2.1.6), encoded by BC78_RS03350 or BC78_RS03350. MetaNetX MNXR2500.
- 2-Dehydro-3-deoxy-D-galactonate + ATP => 2-Dehydro-3-deoxy-D-galactonate 6-phosphate + ADP + H+ in the cytosol. 2-dehydro-3-deoxygalactonokinase (EC 2.7.1.58), encoded by BC78_RS03360. MetaNetX MNXR33792.
- 2-Dehydro-3-deoxy-D-galactonate 6-phosphate <=> Glyceraldehyde 3-phosphate + Pyruvate in the cytosol. 2-dehydro-3-deoxy-6-phosphogalactonate aldolase (EC 4.1.2.21), encoded by BC78_RS03355 or (WP_071524591.1 or BC78_RS07020). MetaNetX MNXR55208.
- D-Tagatose 1,6-biphosphate <=> Dihydroxyacetone phosphate + Glyceraldehyde 3-phosphate in the cytosol. Tagatose-bisphosphate aldolase (EC 4.1.2.40), encoded by BC78_RS17160 or BC78_RS06600. MetaNetX MNXR51075.
- Galactitol 1-phosphate + NAD+ <=> L-Tagatose 6-phosphate + NADH in the cytosol. galactitol-1-phosphate:NAD+ oxidoreductase, encoded by WP_000844220.1 or BC78_RS11675.
- 3-Ketolactose + H2O <=> 3-Keto-beta-D-galactose + beta D-glucose in the cytosol. 3-Ketolactose galactohydrolase, encoded by BC78_RS22125.
- H2O + Lactose => D-Galactose + D-glucose in the cytosol. b-galactosidase (EC 3.2.1.23), encoded by BC78_RS22125 or BC78_RS22125. MetaNetX MNXR93705.
- D-Galactose + H+ + NADH <=> galactitol + NAD+ in the cytosol. D-Galactose:NAD+ 1-oxidoreductase, encoded by WP_001058807.1.
- D-Galactose + H+ + NADPH <=> galactitol + NADP+ in the cytosol. D-Galactose:NADP+ 1-Oxidoreductase (EC 1.1.1.21), encoded by WP_001058807.1. Rhea 37970; KEGG R01095; MetaNetX MNXR100003.
- ATP + D-Galactose => ADP + D-galactopyranose 1-phosphate + H+ in the cytosol. Galactokinase (EC 2.7.1.6), encoded by BC78_RS20275 or WP_000053415.1. MetaNetX MNXR32659.
- D-galactopyranose 1-phosphate + H+ + UTP <=> Diphosphate + UDP-D-galactose(2-) in the cytosol. Galactose-1-Phosphate Uridylyltransferase (EC 2.7.7.10, 2.7.7.64), encoded by BC78_RS20270 or WP_000191531.1. Rhea 14212; KEGG R00502; MetaNetX MNXR100014.
- UDPglucose <=> UDP-D-galactose(2-) in the cytosol. UDPglucose 4-Epimerase (EC 5.1.3.2), encoded by BC78_RS20265 or WP_001265438.1. KEGG R00291; MetaNetX MNXR105057.
- D-galactopyranose 1-phosphate + UDPglucose <=> D-Glucose 1-phosphate + UDP-D-galactose(2-) in the cytosol. UDPglucose-Hexose-1-Phosphate Uridylyltransferase (EC 2.7.7.12), no gene assigned. KEGG R00955; MetaNetX MNXR105090.
- D-Glucose 1-phosphate + H+ + UTP <=> Diphosphate + UDPglucose in the cytosol. UTP-Glucose-1-Phosphate Uridylyltransferase (EC 2.7.7.9), encoded by WP_000718995.1 or BC78_RS11865 or BC78_RS16660. MetaNetX MNXR69105.
- 1,4-Lactone + H2O <=> 4-Hydroxyacid + H+ in the cytosol. 1,4-Lactone hydroxyacylhydrolase, encoded by WP_000635545.1.

Genes: BC78_RS03360, BC78_RS03355, WP_071524591.1, BC78_RS07020, WP_001058807.1, WP_000151734.1, BC78_RS23470, BC78_RS03350, BC78_RS20275, WP_000053415.1, BC78_RS20270, WP_000191531.1, WP_000718995.1, BC78_RS11865, BC78_RS16660, BC78_RS11675, WP_000844220.1, BC78_RS22125, WP_000635545.1, BC78_RS17160, BC78_RS06600, BC78_RS20265, WP_001265438.1

Subsystem: Galactose metabolism